Generated by homology with MetaCyc database (JunGeng/Microbiota-D3): Entner-Doudoroff pathway I
Organism: Streptococcus sp. oral taxon 071 str. 73H25AP
6 reactions and 6 genes.

1. 2,3-bisphosphoglycerate-dependent phosphoglycerate mutase, EC 5.4.2.11
   2-phospho-D-glycerate ⇌ 3-phospho-D-glycerate  (system)
   Genes: WP_000240123.1

2. phosphoglycerate kinase;3-phosphoglycerate kinase, EC 2.7.2.3
   ATP + 3-phospho-D-glycerate ⇌ ADP + 3-phospho-D-glyceroyl-phosphate  (system)
   Genes: WP_001096767.1
   Rhea 14804; KEGG R01512

3. glyceraldehyde-3-phosphate dehydrogenase;NAD-dependent glyceraldehyde-3-phosphate dehydrogenase;NAD+-dependent glyceraldehyde-3-phosphate dehydrogenase;glyceraldehyde 3-phosphate dehydrogenase, EC 1.2.1.12
   D-glyceraldehyde 3-phosphate + NAD+ + phosphate ⇌ 3-phospho-D-glyceroyl-phosphate + NADH + H+  (system)
   Genes: WP_000260673.1
   Rhea 10303; KEGG R01061

4. glucose-6-phosphate dehydrogenase;glucose-6-phosphate 1-dehydrogenase;NADP+-dependent glucose-6-phosphate dehydrogenase, EC 1.1.1.49
   D-glucose-6-phosphate + NADP+ → 6-phospho D-glucono-1,5-lactone + NADPH + H+  (system)
   Genes: WP_000096105.1
   Rhea 15842; KEGG R02736

5. enolase;phosphoglycerate enolase;phosphopyruvate hydratase, EC 4.2.1.11
   2-phospho-D-glycerate ⇌ phosphoenolpyruvate + H2O  (system)
   Genes: WP_000022823.1
   Rhea 10167; KEGG R00658

6. pyruvate kinase, EC 2.7.1.40
   ADP + phosphoenolpyruvate + H+ → ATP + pyruvate  (system)
   Genes: WP_001042792.1
   Rhea 18157; KEGG R00200

Genes: WP_000240123.1, WP_000096105.1, WP_000260673.1, WP_000022823.1, WP_001096767.1, WP_001042792.1